Folate biosynthesis in Gardnerella vaginalis
Subsystem of 2702.439 (emmamglass/bacterialvaginosis_interactions), a genome-scale metabolic model of Gardnerella vaginalis. It holds 8 reactions and 5 genes.
The model file names no subsystems; reactions are grouped by the subsystem or pathway that their identifiers have in BiGG, VMH, KEGG or MetaCyc, so a group may be only a fragment of its pathway.
The model names genes by KEGG entries, such as gvh:HMPREF9231_1112. These are probably homologs, not this organism's own genes.

reaction | equation | compartment | EC | gene rule | PMID
Dihydroneopterin Aldolase | Dihydroneopterin <-> Glycolaldehyde + 6-hydroxymethyl dihydropterin | cytosol | 4.1.2.25 | gvh:HMPREF9231_1112 | -
2-amino-4-hydroxy-6-hydroxymethyldihydropteridine diphosphokinase | 6-hydroxymethyl dihydropterin + ATP <-> AMP + 2-Amino-4-hydroxy-6-hydroxymethyl-7-8-dihydropteridinediphosphate + 2 H+ | cytosol | 2.7.6.3 | gvh:HMPREF9231_1112 | -
Aminodeoxychorismate Synthase | L-Glutamine + Chorismate <-> ADC + L-Glutamate | cytosol | 2.6.1.85 | hco:LOKO_02855 or rha:RHA1_ro06665 | -
7,8-dihydrofolate synthetase | Dihydropteroate + ATP + L-Glutamate -> Dihydrofolate + ADP + Phosphate + H+ | cytosol | 6.3.2.12, 6.3.2.17 | gvg:HMPREF0421_21186 | -
Gtp 8,9-Hydrolase | H2O + GTP -> Formamidopyrimidine nucleoside triphosphate + H+ | cytosol | 3.5.4.16 | fmo:C4N19_01830 | -
Formamidopyrimidine Nucleoside Triphosphate Amidohydrolase | H2O + Formamidopyrimidine nucleoside triphosphate <-> 2,5-Diaminopyrimidine nucleoside triphosphate + Formate + H+ | cytosol | 3.5.4.16 | fmo:C4N19_01830 | -
2,5-Diaminopyrimidine Nucleoside Triphosphate Mutase | 2,5-Diaminopyrimidine nucleoside triphosphate <-> 2,5-Diamino-6-(5'-triphosphoryl-3',4'-trihydroxy-2'-oxopentyl)- amino-4-oxopyrimidine | cytosol | 3.5.4.16 | fmo:C4N19_01830 | -
2-Amino-4-Hydroxy-6-(Erythro-1,2,3-Trihydroxypropyl) Dihydropteridine Triphosphate Hydrolase | 2,5-Diamino-6-(5'-triphosphoryl-3',4'-trihydroxy-2'-oxopentyl)- amino-4-oxopyrimidine -> 7,8-Dihydroneopterin 3'-triphosphate + H2O | cytosol | 3.5.4.16 | fmo:C4N19_01830 | -